One subsystem of 1896986.0 (lanl/friendlyNets), a genome-scale metabolic model of Clostridium sp. CAG:245_30_32: 32 reactions and 15 genes.
The model file names no subsystems; reactions are grouped by the subsystem or pathway that their identifiers have in BiGG, VMH, KEGG or MetaCyc, so a group may be only a fragment of its pathway.

1. ATP:CMP phosphotransferase, EC 2.7.4.14, 2.7.4.25
   ATP + CMP + H+ ⇌ ADP + CDP  (cytosol)
   Genes: OKZ89202.1

2. 2'-Deoxycytidine diphosphate:oxidized-thioredoxin 2'-oxidoreductase, EC 1.17.4.1
   CDP + trdrd → H2O + dCDP + trdox  (cytosol)

3. ATP:dCMP phosphotransferase, EC 2.7.4.14, 2.7.4.25
   dCMP + ATP + H+ ⇌ dCDP + ADP  (cytosol)
   Genes: OKZ89202.1

4. dCTP:cytidine 5'-phosphotransferase, EC 2.7.1.48
   dCTP + Cytidine ⇌ CMP + H+ + dCDP  (cytosol)
   Genes: OKZ88702.1

5. dCTP:uridine 5'-phosphotransferase, EC 2.7.1.48
   Uridine + dCTP ⇌ H+ + UMP + dCDP  (cytosol)
   Genes: OKZ88702.1

6. dATP:uridine 5'-phosphotransferase, EC 2.7.1.48
   dATP + Uridine ⇌ UMP + dADP + H+  (cytosol)
   Genes: OKZ88702.1

7. dGTP:uridine 5'-phosphotransferase, EC 2.7.1.48
   dGTP + Uridine ⇌ H+ + UMP + dGDP  (cytosol)
   Genes: OKZ88702.1

8. ATP:UMP phosphotransferase, EC 2.7.4.14, 2.7.4.22, 2.7.4.4
   ATP + H+ + UMP ⇌ ADP + UDP  (cytosol)
   Genes: OKZ86645.1

9. dUTP:uridine 5'-phosphotransferase, EC 2.7.1.48
   Uridine + dUTP ⇌ H+ + UMP + dUDP  (cytosol)
   Genes: OKZ88702.1

10. dUTP:cytidine 5'-phosphotransferase, EC 2.7.1.48
   dUTP + Cytidine ⇌ dUDP + CMP + H+  (cytosol)
   Genes: OKZ88702.1

11. ATP:dUMP phosphotransferase, EC 2.7.4.4, 2.7.4.9
   ATP + H+ + dUMP ⇌ ADP + dUDP  (cytosol)
   Genes: OKZ85874.1

12. dGTP:cytidine 5'-phosphotransferase, EC 2.7.1.48
   dGTP + Cytidine ⇌ CMP + H+ + dGDP  (cytosol)
   Genes: OKZ88702.1

13. dATP:cytidine 5'-phosphotransferase, EC 2.7.1.48
   dATP + Cytidine ⇌ CMP + H+ + dADP  (cytosol)
   Genes: OKZ88702.1

14. NADPH:oxidized-thioredoxin oxidoreductase, EC 1.6.4.5, 1.8.1.9
   NADPH + H+ + trdox ⇌ NADP + trdrd  (cytosol)
   Genes: OKZ89000.1 or OKZ87298.1

15. 2'-Deoxyuridine 5'-triphosphate:oxydized-thioredoxin 2'-oxidoreductase, EC 1.17.4.2
   trdrd + CTP → trdox + H2O + dCTP  (cytosol)
   Genes: OKZ88683.1 or OKZ88715.1

16. 2'-Deoxyuridine 5'-triphosphate:oxydized-thioredoxin 2'-oxidoreductase, EC 1.17.4.2
   UTP + trdrd → H2O + dUTP + trdox  (cytosol)
   Genes: OKZ88683.1 or OKZ88715.1

17. dUTP nucleotidohydrolase, EC 3.6.1.19, 3.6.1.23
   H2O + dUTP → PPi + 2 H+ + dUMP  (cytosol)
   Genes: OKZ86395.1

18. ATP:CDP phosphotransferase, EC 2.7.4.6
   ATP + CDP → ADP + CTP  (cytosol)

19. dCMP aminohydrolase, EC 3.5.4.12
   H2O + H+ + dCMP → NH3 + dUMP  (cytosol)
   Genes: OKZ89042.1

20. dTTP:uridine 5'-phosphotransferase, EC 2.7.1.48
   TTP + Uridine → dTDP + H+ + UMP  (cytosol)
   Genes: OKZ88702.1

21. ATP:dTMP phosphotransferase, EC 2.7.4.12, 2.7.4.13, 2.7.4.9
   dTMP + ATP + H+ ⇌ ADP + dTDP  (cytosol)
   Genes: OKZ85874.1

22. thymidine:phosphate deoxy-alpha-D-ribosyltransferase, EC 2.4.2.2, 2.4.2.4
   Thymidine + Phosphate ⇌ Thymine + deoxyribose-1-phosphate  (cytosol)
   Genes: OKZ86751.1

23. deoxyuridine:orthophosphate 2-deoxy-D-ribosyltransferase, EC 2.4.2.1, 2.4.2.23, 2.4.2.3
   Deoxyuridine + Phosphate ⇌ Uracil + deoxyribose-1-phosphate  (cytosol)
   Genes: OKZ86751.1 or OKZ85749.1

24. UMP:diphosphate phospho-alpha-D-ribosyltransferase, EC 2.4.2.9
   Uracil + PRPP → PPi + H+ + UMP  (cytosol)
   Genes: OKZ87295.1

25. Uridine:phosphate alpha-D-ribosyltransferase, EC 2.4.2.2, 2.4.2.3
   Phosphate + Uridine ⇌ Uracil + Ribose 1-phosphate  (cytosol)
   Genes: OKZ86751.1 or OKZ86733.1

26. Cytidine:orthophosphate alpha-D-ribosyltransferase, EC 2.4.2.2
   Phosphate + Cytidine ⇌ Cytosine + Ribose 1-phosphate  (cytosol)
   Genes: OKZ86751.1

27. Cytidine-5'-monophosphate phosphoribohydrolase, EC 3.2.2.10
   ribose-5-phosphate + Cytosine → H2O + CMP  (cytosol)

28. dTTP:cytidine 5'-phosphotransferase, EC 2.7.1.48
   TTP + Cytidine → CMP + H+ + dTDP  (cytosol)
   Genes: OKZ88702.1

29. ATP:UDP phosphotransferase, EC 2.7.4.6
   ATP + UDP → ADP + UTP  (cytosol)

30. UTP:uridine 5'-phosphotransferase, EC 2.7.1.48
   UTP + Uridine → UDP + H+ + UMP  (cytosol)
   Genes: OKZ88702.1

31. UTP:L-glutamine amido-ligase (ADP-forming), EC 6.3.4.2
   H2O + ATP + L-Glutamine + UTP → ADP + Phosphate + L-Glutamate + CTP + 2 H+  (cytosol)
   Genes: OKZ86378.1

32. UTP:ammonia ligase(ADP-forming), EC 6.3.4.2
   ATP + NH3 + UTP → ADP + Phosphate + CTP + 2 H+  (cytosol)
   Genes: OKZ86378.1

Subsystem: Pyrimidine metabolism